One subsystem of bin_48 (msysbio/microbetag), a genome-scale metabolic model of an organism or community that the file does not name: 3 reactions.
The model file names no subsystems; reactions are grouped by the subsystem or pathway that their identifiers have in BiGG, VMH, KEGG or MetaCyc, so a group may be only a fragment of its pathway.

reaction | equation | compartment | EC | gene rule | PMID
Benzoylsuccinyl-CoA thiolase | Coenzyme A + 4 H+ + O-Succinylbenzoyl-CoA <-> Benzoyl-CoA + Succinyl-CoA | cytosol | - | - | -
Succinyl:benzoate CoA transferase | Benzoate + 4 H+ + Succinyl-CoA <-> Benzoyl-CoA + Succinate | cytosol | - | - | -
4-hydroxybenzaldehyde dehydrogenase | 4-Hydroxybenzaldehyde + H2O + Nicotinamide adenine dinucleotide <-> 4-Hydroxybenzoate + 2 H+ + Nicotinamide adenine dinucleotide - reduced | cytosol | 1.2.1.28, 1.2.1.64 | - | -

Subsystem: Aromatic Compound degradation